Cardiolipin Biosynthesis CL(i-12:0/17:0/21:0/a-25:0) (SMP0665214)

Organism: Rattus norvegicus
Category: Metabolite Pathway / Metabolic
Propagated by homology from SMP0224705

Description
Cardiolipin (CL) is an important component of the inner mitochondrial membrane where it constitutes about 20% of the total lipid composition. It is essential for the optimal function of numerous enzymes that are involved in mitochondrial energy metabolism (Wikipedia). Cardiolipin biosynthesis occurs mainly in the mitochondria, but there also exists an alternative synthesis route for CDP-diacylglycerol that takes place in the endoplasmic reticulum. This second route may supplement this pathway. All membrane-localized enzymes are coloured dark green in the image. First, dihydroxyacetone phosphate (or glycerone phosphate) from glycolysis is used by the cytosolic enzyme glycerol-3-phosphate dehydrogenase [NAD(+)] to synthesize sn-glycerol 3-phosphate. Second, the mitochondrial outer membrane enzyme glycerol-3-phosphate acyltransferase esterifies an acyl-group to the sn-1 position of sn-glycerol 3-phosphate to form 1-acyl-sn-glycerol 3-phosphate (lysophosphatidic acid or LPA). Third, the enzyme 1-acyl-sn-glycerol-3-phosphate acyltransferase converts LPA into phosphatidic acid (PA or 1,2-diacyl-sn-glycerol 3-phosphate) by esterifying an acyl-group to the sn-2 position of the glycerol backbone. PA is then transferred to the inner mitochondrial membrane to continue cardiolipin synthesis. Fourth, magnesium-dependent phosphatidate cytidylyltransferase catalyzes the conversion of PA into CDP-diacylglycerol. Fifth, CDP-diacylglycerol--glycerol-3-phosphate 3-phosphatidyltransferase synthesizes phosphatidylglycerophosphate (PGP). Sixth, phosphatidylglycerophosphatase and protein-tyrosine phosphatase dephosphorylates PGP to form phosphatidylglycerol (PG). Last, cardiolipin synthase catalyzes the synthesis of cardiolipin by transferring a phosphatidyl group from a second CDP-diacylglycerol to PG. It requires a divalent metal cation cofactor.

References
PMID 15057822, PMID 22673903, PMID 15489334, PMID 15632090